Pentose and glucuronate interconversions in Lactobacillus delbrueckii subsp. lactis
Subsystem of Lactobacillus delbrueckii subsp. lactis strain KCTC 3034 (Tjmoutinho/Lactobacillus), a genome-scale metabolic model of Lactobacillus delbrueckii subsp. lactis. It holds 7 reactions and 7 genes.
The model file names no subsystems; reactions are grouped by the subsystem or pathway that their identifiers have in BiGG, VMH, KEGG or MetaCyc, so a group may be only a fragment of its pathway.

1. D-xylose aldose-ketose-isomerase, EC 5.3.1.5
   Xylose <-> D-Lyxulose  (cytosol)
   Genes: 29397_._17_._peg_._1174

2. UTP:alpha-D-glucose-1-phosphate uridylyltransferase, EC 2.7.7.9
   UTP + Glucose-1-phosphate <-> PPi + UDP-glucose  (cytosol)
   Genes: 29397_._17_._peg_._1049

3. rxn05122, EC 3.2.1.67
   H2O + Digalacturonate <-> 2 D-Galacturonate  (cytosol)
   Genes: 29397_._17_._peg_._652

4. L-ribulose-5-phosphate 3-epimerase, EC 5.-.-.-, 5.1.3.1, 5.1.3.22
   L-ribulose-5-phosphate <-> L-Xylulose 5-phosphate  (cytosol)
   Genes: 29397_._17_._peg_._2206

5. L-Arabitol:NADP+ 1-oxidoreductase, EC 1.1.1.21
   NADP + L-Lyxitol <-> NADPH + H+ + L-Arabinose  (cytosol)
   Genes: 29397_._17_._peg_._558

6. L-Arabinose aldose-ketose-isomerase, EC 5.3.1.4
   L-Arabinose <-> L-Ribulose  (cytosol)
   Genes: 29397_._17_._peg_._512

7. L-xylulose 1-phosphate glycolaldehyde-lyase (glycerone-phosphate-forming), EC 4.1.2.19
   L-Xylulose 1-phosphate <-> Glycerone-phosphate + Glycolaldehyde  (cytosol)
   Genes: 29397_._17_._peg_._1028

Genes: 29397_._17_._peg_._512, 29397_._17_._peg_._1174, 29397_._17_._peg_._1049, 29397_._17_._peg_._652, 29397_._17_._peg_._2206, 29397_._17_._peg_._558, 29397_._17_._peg_._1028